# Cysteine and methionine metabolism - Streptomyces sp. WP-1
KEGG pathway strw00270
Organism: Streptomyces sp. WP-1 (Prokaryotes > Bacteria > Actinomycetota > Streptomyces)
Derived from the reference map by orthology, which does not show that the pathway is active here.
Only part of this genome's gene assignments is listed here.
Class: Metabolism > Amino acid metabolism

Methionine biosynthesis, aspartate => homoserine => methionine (module M00017, partly present)
Step 1: L-Aspartate => 4-Phospho-L-aspartate. ATP + L-Aspartate <=> ADP + 4-Phospho-L-aspartate (R00480, EC 2.7.2.4). Catalysed by aspartate kinase: QHG49_16475.
Step 2: 4-Phospho-L-aspartate => L-Aspartate 4-semialdehyde. L-Aspartate 4-semialdehyde + Orthophosphate + NADP+ <=> 4-Phospho-L-aspartate + NADPH + H+ (R02291, EC 1.2.1.11). Catalysed by aspartate-semialdehyde dehydrogenase: QHG49_16470, QHG49_23000.
Step 3: L-Aspartate 4-semialdehyde <=> L-Homoserine. Reaction R01773 or R01775.
Step 4: L-Homoserine <=> O-Succinyl-L-homoserine. Reaction R01777.
Step 5: O-Succinyl-L-homoserine => L-Cystathionine. Reaction R03260.
Step 6: From the product of step 3: L-Homoserine => O-Phospho-L-homoserine. ATP + L-Homoserine <=> ADP + O-Phospho-L-homoserine (R01771, EC 2.7.1.39). Catalysed by homoserine kinase: thrB (QHG49_11855).
Step 7: O-Phospho-L-homoserine => L-Cystathionine. Reaction R13363.
Step 8: L-Cystathionine => L-Homocysteine. L-Cystathionine + H2O <=> L-Homocysteine + Ammonia + Pyruvate (R01286, EC 4.4.1.13). Catalysed by cysteine-S-conjugate beta-lyase: QHG49_32230.
Step 9: L-Homocysteine => L-Methionine. 5-Methyltetrahydrofolate + L-Homocysteine <=> Tetrahydrofolate + L-Methionine (R00946, EC 2.1.1.13). Catalysed by 5-methyltetrahydrofolate--homocysteine methyltransferase: metH (QHG49_27905). Alternatively: 5-Methyltetrahydropteroyltri-L-glutamate + L-Homocysteine <=> Tetrahydropteroyltri-L-glutamate + L-Methionine (R04405, EC 2.1.1.14). Catalysed by 5-methyltetrahydropteroyltriglutamate--homocysteine methyltransferase: metE (QHG49_04820).

Methionine degradation (module M00035, partly present)
Step 1: L-Methionine => S-Adenosyl-L-methionine. Orthophosphate + Diphosphate + S-Adenosyl-L-methionine <=> ATP + L-Methionine + H2O (R00177, EC 2.5.1.6). Catalysed by S-adenosylmethionine synthetase: metK (QHG49_11975), metK (QHG49_28830).
Step 2: S-Adenosyl-L-methionine => S-Adenosyl-L-homocysteine. Reaction R04858.
Step 3: S-Adenosyl-L-homocysteine => L-Homocysteine. S-Adenosyl-L-homocysteine + H2O <=> Adenosine + L-Homocysteine (R00192, EC 3.13.2.1). Catalysed by adenosylhomocysteinase: ahcY (QHG49_21305).
Step 4: L-Serine + L-Homocysteine => L-Cystathionine. Reaction R01290.

Further reactions
5'-Methylthioadenosine => S-Methyl-5-thio-D-ribose 1-phosphate. 5'-Methylthioadenosine + Orthophosphate <=> Adenine + S-Methyl-5-thio-D-ribose 1-phosphate (R01402, EC 2.4.2.28). Catalysed by purine-nucleoside/S-methyl-5'-thioadenosine phosphorylase / adenosine deaminase: pgeF (QHG49_25760).
S-Methyl-5-thio-D-ribose 1-phosphate <=> S-Methyl-5-thio-D-ribulose 1-phosphate (R04420, EC 5.3.1.23). Catalysed by methylthioribose-1-phosphate isomerase: mtnA (QHG49_21365).
L-Homocysteine => L-Methionine. S-Methyl-L-methionine + L-Homocysteine <=> 2 L-Methionine (R11063, EC 2.1.1.10). Catalysed by homocysteine S-methyltransferase: mmuM (QHG49_07920).
2-Oxobutanoate <=> (S)-2-Aminobutanoate. (S)-2-Aminobutanoate + 2-Oxoglutarate <=> 2-Oxobutanoate + L-Glutamate (R10991, EC 2.6.1.42). Catalysed by branched-chain amino acid aminotransferase: QHG49_11035.
(S)-2-Aminobutanoate => gamma-L-Glutamyl-L-2-aminobutyrate. ATP + L-Glutamate + (S)-2-Aminobutanoate <=> ADP + Orthophosphate + gamma-L-Glutamyl-L-2-aminobutyrate (R10993, EC 6.3.2.2). Catalysed by glutamate---cysteine ligase: egtA (QHG49_04295).
L-Cysteine <=> Pyruvate. L-Cysteine + H2O <=> Hydrogen sulfide + Pyruvate + Ammonia (R00782, EC 4.4.1.13). Catalysed by cysteine-S-conjugate beta-lyase: QHG49_32230.
3-Sulfino-L-alanine => 3-Sulfinylpyruvate. 3-Sulfino-L-alanine + 2-Oxoglutarate <=> 3-Sulfinylpyruvate + L-Glutamate (R02619, EC 2.6.1.1). Catalysed by aspartate aminotransferase: QHG49_21005.
Mercaptopyruvate => Pyruvate. Mercaptopyruvate + Thioredoxin <=> Hydrogen sulfide + Pyruvate + Thioredoxin disulfide (R03105, EC 2.8.1.2). Catalysed by thiosulfate/3-mercaptopyruvate sulfurtransferase: QHG49_09450, QHG49_18935.
L-Cysteine <=> Mercaptopyruvate. L-Cysteine + 2-Oxoglutarate <=> Mercaptopyruvate + Glutamate (R00896, EC 2.6.1.1). Catalysed by aspartate aminotransferase: QHG49_21005.
L-Cysteate <=> 3-Sulfopyruvate. L-Cysteate + 2-Oxoglutarate <=> 3-Sulfopyruvate + L-Glutamate (R02433, EC 2.6.1.1). Catalysed by aspartate aminotransferase: QHG49_21005.
L-Cystine => Thiocysteine. L-Cystine + H2O <=> Pyruvate + Ammonia + Thiocysteine (R02408, EC 4.4.1.13). Catalysed by cysteine-S-conjugate beta-lyase: QHG49_32230.
O-Phospho-L-serine <=> 3-Phosphonooxypyruvate. O-Phospho-L-serine + 2-Oxoglutarate <=> 3-Phosphonooxypyruvate + L-Glutamate (R04173, EC 2.6.1.52). Catalysed by phosphoserine aminotransferase: serC (QHG49_19715).
3-Phosphonooxypyruvate <=> 3-Phospho-D-glycerate. 3-Phospho-D-glycerate + NAD+ <=> 3-Phosphonooxypyruvate + NADH + H+ (R01513, EC 1.1.1.95). Catalysed by D-3-phosphoglycerate dehydrogenase / 2-oxoglutarate reductase: serA (QHG49_11075).
